quinate degradation II in an organism or community that the file does not name
Subsystem of C_scindens_ATCC35704 (cumbof/muODE), a genome-scale metabolic model of an organism or community that the file does not name. It holds 5 reactions and 2 genes.

1. L-quinate:NAD+ 3-oxidoreductase, EC 1.1.1.282
   NAD + Quinate ⇌ H+ + NADH + 5-Dehydroquinate  (cytosol)
   Genes: CP036170_1_2798

2. 3-Dehydroquinate hydro-lyase, EC 4.2.1.10
   5-Dehydroquinate → H2O + 3-Dehydroshikimate  (cytosol)
   Genes: CP036170_1_2801

3. Shikimate:NADP+ 3-oxidoreductase, EC 1.1.1.25
   NADP + Shikimate ⇌ H+ + NADPH + 3-Dehydroshikimate  (cytosol)
   Genes: CP036170_1_2798

4. shikimate:NAD+ 3-oxidoreductase, EC 1.1.1.282
   NAD + Shikimate ⇌ H+ + NADH + 3-Dehydroshikimate  (cytosol)
   Genes: CP036170_1_2798

5. L-quinate:NADP+ 3-oxidoreductase, EC 1.1.1.282
   NADP + Quinate ⇌ H+ + NADPH + 5-Dehydroquinate  (cytosol)
   Genes: CP036170_1_2798